Lipopolysaccharide biosynthesis in Streptococcus parasanguinis ATCC 15912
Subsystem of AGORA2 Streptococcus parasanguinis ATCC 15912, a genome-scale metabolic model of Streptococcus parasanguinis ATCC 15912, version 2.01. It holds 3 reactions and 3 genes.

- phosphate + Sucrose <=> D-Fructose + D-Glucose 1-phosphate in the cytosol. Glucosyltransferase IV, reversible (EC 2.4.1.-), encoded by gtfA [HMPREF0833_RS03730] or gtfA [WP_013903771.1]. MetaNetX MNXR79288.
- CTP + 3-Deoxy-D-manno-2-octulosonate => CMP-3-deoxy-D-manno-octulosonate + Diphosphate in the cytosol. 3-deoxy-manno-octulosonate cytidylyltransferase (EC 2.7.7.38), encoded by HMPREF0833_RS08780 [WP_041818427.1] or HMPREF0833_RS08780. MetaNetX MNXR69298.
- dTDP-4-dehydro-6-deoxy-L-mannose(2-) + H+ + NADPH <=> dTDP-L-rhamnose + NADP+ in the cytosol. dTDP-4-dehydrorhamnose reductase, reversible (EC 1.1.1.133), encoded by rfbD [HMPREF0833_RS01515] or rfbD [HMPREF0833_RS01515]. MetaNetX MNXR69950.

Genes: gtfA, HMPREF0833_RS08780, rfbD